Pentose phosphate pathway in Escherichia coli O55:H7 str. RM12579
Subsystem of Path2Models BMID000000142250, a genome-scale metabolic model of Escherichia coli O55:H7 str. RM12579. It holds 29 reactions and 30 genes.
The model assigns no subsystems; reactions are grouped by the KEGG pathway of their KEGG reaction, so a group may be only a fragment of its pathway. Arrows are two-way because the pipeline did not curate directions.

1. D-fructose-1,6-bisphosphate D-glyceraldehyde-3-phosphate-lyase (glycerone-phosphate-forming) (MNXR2184_i), EC 4.1.2.13
   D-fructofuranose 1,6-bisphosphate(4-) ⇌ D-glyceraldehyde 3-phosphate + glycerone phosphate  (intracellular)
   Genes: ECO55CA74_12655 or ECO55CA74_17060 or ECO55CA74_23540
   KEGG R01068, R01070

2. 2-dehydro-3-deoxy-D-gluconate-6-phosphate D-glyceraldehyde-3-phosphate-lyase (MNXR1488_i), EC 4.1.2.-, 4.1.2.14
   pyruvate + D-glyceraldehyde 3-phosphate ⇌ 2-dehydro-3-deoxy-6-phosphonato-D-gluconate(3-)  (intracellular)
   Genes: ECO55CA74_11075
   KEGG R05605

3. ATP:2-dehydro-3-deoxy-D-gluconate 6-phosphotransferase (MNXR1485_i), EC 2.7.1.45
   H(+) + 2-dehydro-3-deoxy-6-phosphonato-D-gluconate(3-) + ADP ⇌ ATP + 2-dehydro-3-deoxy-D-gluconate  (intracellular)
   Genes: ECO55CA74_20400
   KEGG R01541

4. 6-Phospho-D-gluconate hydro-lyase(2-dehydro-3-deoxy-6-phospho-D-gluconate-forming) (MNXR1874_i), EC 4.2.1.12
   H2O + 2-dehydro-3-deoxy-6-phosphonato-D-gluconate(3-) ⇌ 6-phosphonatooxy-D-gluconate  (intracellular)
   Genes: ECO55CA74_11080
   KEGG R02036

5. 6-phospho-D-gluconate:NADP+ 2-oxidoreductase (decarboxylating) (MNXR2793_i), EC 1.1.1.-, 1.1.1.44
   CO(2) + D-ribulose 5-phosphate(2-) + NADPH ⇌ 6-phosphonatooxy-D-gluconate + NADP(+)  (intracellular)
   Genes: ECO55CA74_12280
   KEGG R01528

6. 6-Phospho-D-glucono-1,5-lactone lactonohydrolase (MNXR4190_i), EC 3.1.1.31
   H2O + 6-O-phosphono-D-glucono-1,5-lactone ⇌ H(+) + 6-phosphonatooxy-D-gluconate  (intracellular)
   Genes: ECO55CA74_04515
   KEGG R02035

7. ATP:D-Gluconate 6-phosphotransferase (MNXR2794_i), EC 2.7.1.12
   H(+) + 6-phosphonatooxy-D-gluconate + ADP ⇌ ATP + D-gluconate  (intracellular)
   Genes: ECO55CA74_19780
   KEGG R01737

8. D-gluconate:NADP+ 2-oxidoreductase (MNXR6884_i), EC 1.1.1.215
   H(+) + 2-dehydro-D-gluconate + NADPH ⇌ D-gluconate + NADP(+)  (intracellular)
   Genes: ECO55CA74_20560
   KEGG R01739

9. D-Gluconate:(acceptor) 2-oxidoreductase (MNXR59281_i), EC 1.1.99.3
   H(+) + D-gluconate + FAD ⇌ H(+) + FADH2 + 2-dehydro-D-gluconate  (intracellular)
   Genes: ECO55CA74_20560
   KEGG R01741

10. D-glucose-6-phosphate:NADP+ 1-oxidoreductase (MNXR2456_i), EC 1.1.1.49
   H(+) + 6-O-phosphono-D-glucono-1,5-lactone + NADPH ⇌ NADP(+) + beta-D-glucose 6-phosphate(2-)  (intracellular)
   Genes: ECO55CA74_11085
   KEGG R00835, R02736

11. alpha-D-Glucose 6-phosphate ketol-isomerase (MNXR6501_i), EC 5.1.3.15, 5.3.1.9
   alpha-D-glucose 6-phosphate(2-) ⇌ beta-D-glucose 6-phosphate(2-)  (intracellular)
   Genes: ECO55CA74_23205 or ECO55CA74_10705
   KEGG R02739

12. 2-deoxy-D-ribose-5-phosphate acetaldehyde-lyase (D-glyceraldehyde-3-phosphate-forming) (MNXR1794_i), EC 4.1.2.4
   D-glyceraldehyde 3-phosphate + acetaldehyde ⇌ 2-deoxy-D-ribofuranose 5-phosphate(2-)  (intracellular)
   Genes: ECO55CA74_24985
   KEGG R01066

13. R02750 (MNXR34453_i), EC 2.7.1.15
   H(+) + 2-deoxy-D-ribofuranose 5-phosphate(2-) + ADP ⇌ ATP + Deoxyribose  (intracellular)
   Genes: ECO55CA74_21850
   KEGG R02750

14. 2-deoxy-D-ribose 1-phosphate 1,5-phosphomutase (MNXR4396_i), EC 5.4.2.7
   2-deoxy-alpha-D-ribose 1-phosphate(2-) ⇌ 2-deoxy-D-ribofuranose 5-phosphate(2-)  (intracellular)
   Genes: ECO55CA74_24995
   KEGG R02749

15. Sedoheptulose-7-phosphate:D-glyceraldehyde-3-phosphate glycolaldehyde transferase (MNXR56324_i), EC 2.2.1.1
   sedoheptulose 7-phosphate(2-) + D-glyceraldehyde 3-phosphate ⇌ D-xylulose 5-phosphate(2-) + D-ribose 5-phosphate  (intracellular)
   Genes: ECO55CA74_14785 or ECO55CA74_17130
   KEGG R01641

16. ATP:D-ribose-5-phosphate diphosphotransferase (MNXR55861_i), EC 2.7.6.1
   H(+) + AMP + 5-phosphoribosyl diphosphate ⇌ ATP + D-ribose 5-phosphate  (intracellular)
   Genes: ECO55CA74_07205
   KEGG R01049

17. D-Ribose 1,5-phosphomutase (MNXR55844_i), EC 5.4.2.2, 5.4.2.7
   alpha-D-ribose 1-phosphate(2-) ⇌ D-ribose 5-phosphate  (intracellular)
   Genes: ECO55CA74_24995 or ECO55CA74_04125
   KEGG R01057

18. ATP:D-ribose 5-phosphotransferase (MNXR57089_i), EC 2.7.1.15
   H(+) + ADP + D-ribose 5-phosphate ⇌ ATP + beta-D-ribose  (intracellular)
   Genes: ECO55CA74_21850
   KEGG R01051

19. D-ribose-5-phosphate aldose-ketose-isomerase (MNXR55894_i), EC 5.3.1.20, 5.3.1.6
   D-ribulose 5-phosphate(2-) ⇌ D-ribose 5-phosphate  (intracellular)
   Genes: ECO55CA74_17005
   KEGG R01056

20. D-Ribulose-5-phosphate 3-epimerase (MNXR4653_i), EC 5.1.3.1
   D-xylulose 5-phosphate(2-) ⇌ D-ribulose 5-phosphate(2-)  (intracellular)
   Genes: ECO55CA74_19495
   KEGG R01529

21. D-Fructose 6-phosphate:D-glyceraldehyde-3-phosphate glycolaldehyde transferase (MNXR35646_i), EC 2.2.1.1
   D-xylulose 5-phosphate(2-) + D-erythrose 4-phosphate(2-) ⇌ D-glyceraldehyde 3-phosphate + beta-D-fructofuranose 6-phosphate(2-)  (intracellular)
   Genes: ECO55CA74_14785 or ECO55CA74_17130
   KEGG R01067, R01830

22. sedoheptulose-7-phosphate:D-glyceraldehyde-3-phosphate glyceronetransferase (MNXR35645_i), EC 2.2.1.2
   D-erythrose 4-phosphate(2-) + beta-D-fructofuranose 6-phosphate(2-) ⇌ sedoheptulose 7-phosphate(2-) + D-glyceraldehyde 3-phosphate  (intracellular)
   Genes: ECO55CA74_00040 or ECO55CA74_14780
   KEGG R01827, R08575

23. ATP:D-fructose-6-phosphate 1-phosphotransferase (MNXR39694_i), EC 2.7.1.11
   H(+) + D-fructofuranose 1,6-bisphosphate(4-) + ADP ⇌ ATP + beta-D-fructofuranose 6-phosphate(2-)  (intracellular)
   Genes: ECO55CA74_10410 or ECO55CA74_22630 or ECO55CA74_22675 or ECO55CA74_24270
   KEGG R00756, R04779

24. D-Fructose-1,6-bisphosphate 1-phosphohydrolase (MNXR39683_i), EC 3.1.3.11
   H2O + D-fructofuranose 1,6-bisphosphate(4-) ⇌ beta-D-fructofuranose 6-phosphate(2-) + phosphate  (intracellular)
   Genes: ECO55CA74_22675 or ECO55CA74_24270 or ECO55CA74_10410 or ECO55CA74_22630
   KEGG R00762, R04780

25. alpha-D-Glucose 6-phosphate ketol-isomerase (MNXR35757_i), EC 5.3.1.9
   beta-D-fructofuranose 6-phosphate(2-) ⇌ alpha-D-glucose 6-phosphate(2-)  (intracellular)
   Genes: ECO55CA74_23205
   KEGG R02740

26. ADP:D-fructose-6-phosphate 1-phosphotransferase (MNXR39702_i), EC 2.7.1.146
   H(+) + AMP + D-fructofuranose 1,6-bisphosphate(4-) ⇌ ADP + beta-D-fructofuranose 6-phosphate(2-)  (intracellular)
   Genes: ECO55CA74_10410 or ECO55CA74_22630 or ECO55CA74_22675 or ECO55CA74_24270
   KEGG R05805, R09084

27. ATP:ribose-1,5-bisphosphate phosphotransferase (MNXR55872_i), EC 2.7.4.23
   5-phosphoribosyl diphosphate + ADP ⇌ ATP + alpha-D-ribose 1,5-bisphosphate  (intracellular)
   Genes: ECO55CA74_23585
   KEGG R06836

28. D-glucose:ubiquinone oxidoreductase (MNXR36337_i), EC 1.1.5.2
   D-glucono-1,5-lactone + Ubiquinol ⇌ D-glucopyranose + Ubiquinone  (intracellular)
   Genes: ECO55CA74_00610
   KEGG R06620

29. D-glucose:acceptor 1-oxidoreductase (MNXR56635_i), EC 1.1.99.10, 1.1.99.35
   AH2 + D-glucono-1,5-lactone ⇌ D-glucopyranose + an oxidized electron acceptor  (intracellular)
   Genes: ECO55CA74_00610
   KEGG R00305

Genes: ECO55CA74_12655, ECO55CA74_17060, ECO55CA74_23540, ECO55CA74_10410, ECO55CA74_22630, ECO55CA74_22675, ECO55CA74_24270, ECO55CA74_23205, ECO55CA74_10705, ECO55CA74_23585, ECO55CA74_11075, ECO55CA74_21850, ECO55CA74_24995, ECO55CA74_24985, ECO55CA74_07205, ECO55CA74_04125, ECO55CA74_14785, ECO55CA74_17130, ECO55CA74_17005, ECO55CA74_19495, ECO55CA74_12280, ECO55CA74_04515, ECO55CA74_11085, ECO55CA74_20400, ECO55CA74_11080, ECO55CA74_19780, ECO55CA74_00610, ECO55CA74_00040, ECO55CA74_14780, ECO55CA74_20560